Organism: Bos taurus
Category: Metabolic

Summary:
A triglyceride (TG, triacylglycerol, TAG, or triacylglyceride) is an ester derived from glycerol and three fatty acids. Triglycerides are the main constituents of body fat in humans and other animals, as well as vegetable fat. They are also present in the blood to enable the bidirectional transference of adipose fat and blood glucose from the liver, and are a major component of human skin oils (Wikipedia). De novo biosynthesis of triglycerides is also known as the phosphatidic acid pathway, and it is mainly associated with the liver and adipose tissue. All membrane-localized enzymes are coloured dark green in the image. First, dihydroxyacetone phosphate (or glycerone phosphate) from glycolysis is used by the cytosolic enzyme glycerol-3-phosphate dehydrogenase [NAD(+)] to synthesize sn-glycerol 3-phosphate. Second, the mitochondrial outer membrane enzyme glycerol-3-phosphate acyltransferase esterifies an acyl-group to the sn-1 position of sn-glycerol 3-phosphate to form 1-acyl-sn-glycerol 3-phosphate (lysophosphatidic acid or LPA). The next three steps are localized to the endoplasmic reticulum membrane. The enzyme 1-acyl-sn-glycerol-3-phosphate acyltransferase converts LPA into phosphatidic acid (1,2-diacyl-sn-glycerol 3-phosphate) by esterifying an acyl-group to the sn-2 position of the glycerol backbone. Next, magnesium-dependent phosphatidate phosphatase catalyzes the conversion of phosphatidic acid into diacylglycerol. Last, the enzyme diacylglycerol O-acyltransferase synthesizes triacylglycerol from diacylglycerol and a fatty acyl-CoA.

Proteins:
Glycerol-3-phosphate dehydrogenase [NAD(+)], cytoplasmic (GPD1, Q5EA88); Dihydroxyacetone phosphate acyltransferase (GNPAT, A4IF87); Lipin 1 (LPIN1, E1BPE8); Diacylglycerol O-acyltransferase 1 (DGAT1, Q8MK44); 1-acyl-sn-glycerol-3-phosphate acyltransferase alpha (AGPAT1, Q95JH2)

Metabolites:
Coenzyme A; DG(10:0/16:0/0:0); Decanoyl-CoA; Dihydroxyacetone phosphate; Glycerol 3-phosphate; Hydrogen Ion; Isododecanoyl-CoA; LPA(10:0/0:0); NAD; NADH; PA(10:0/16:0); Palmityl-CoA; Phosphate; TG(10:0/16:0/i-12:0); Water

Steps:
1. NADH + Dihydroxyacetone phosphate + Hydrogen Ion => NAD + Glycerol 3-phosphate; enzyme: Glycerol-3-phosphate dehydrogenase [NAD(+)], cytoplasmic (GPD1)
2. Decanoyl-CoA + Glycerol 3-phosphate => Coenzyme A + LPA(10:0/0:0); enzyme: Dihydroxyacetone phosphate acyltransferase (GNPAT)
3. Transport: LPA(10:0/0:0) [Mitochondrial Outer Membrane] => LPA(10:0/0:0) [Endoplasmic Reticulum Membrane]
4. Palmityl-CoA + LPA(10:0/0:0) => Coenzyme A + PA(10:0/16:0); enzyme: 1-acyl-sn-glycerol-3-phosphate acyltransferase alpha (AGPAT1)
5. Water + PA(10:0/16:0) => DG(10:0/16:0/0:0) + Phosphate; enzyme: Lipin 1 (LPIN1)
6. DG(10:0/16:0/0:0) + Isododecanoyl-CoA => Coenzyme A + TG(10:0/16:0/i-12:0); enzyme: Diacylglycerol O-acyltransferase 1 (DGAT1)

Linked pathways:
Glycolysis via Dihydroxyacetone phosphate

Pathway: De Novo Triacylglycerol Biosynthesis TG(10:0/16:0/i-12:0) (SMP0108631, PW109673)